One subsystem of blankName (saracardoso/Metabolic_Models), a genome-scale metabolic model of Homo sapiens: 120 reactions and 134 genes.

- H+ + palmitoyl-CoA + serine => 3-dehydrosphinganine + CO2 + CoA in the cytosol. MAR00738 (EC 2.3.1.50), encoded by SPTLC1 and SPTLC2 and SPTLC3. PMID 17023427, 9363775, 17331073, 11242114, 10722674, 12704216, 1317856. KEGG R01281; MetaNetX MNXR104347.
- 3-dehydrosphinganine + H+ + NADPH => NADP+ + sphinganine in the cytosol. MAR00741 (EC 1.1.1.102), encoded by KDSR. PMID 15328338, 1317856. Rhea 22642, 22640; KEGG R02978; MetaNetX MNXR94866.
- ATP + sphinganine => ADP + H+ + sphinganine-1-phosphate in the cytosol. MAR00744 (EC 2.7.1.91), encoded by SPHK2 or DBP or SPHK1. PMID 10947957, 10751414, 10802064, 11410609, 2061324. KEGG R02976; MetaNetX MNXR104439. Closed in the default model.
- H2O + sphinganine-1-phosphate => Pi + sphinganine in the cytosol. MAR00746 (EC 3.1.3.4), encoded by PLPP1 or LPIN2 or LPIN3 or LPIN1 or PLPP2 or PLPP3. PMID 12411432, 12815058, 7575445. KEGG R06520; MetaNetX MNXR104280.
- sphinganine + acyl-CoA pool => CoA + dihydroceramide pool + H+ in the cytosol. MAR00750 (EC 2.3.1.24), encoded by CERS4 or CERS5 or CERS2 or CERS3 or CERS6 or CERS1. PMID 16793762, 16100120, 18165233, 1317856, 9655376. Closed in the default model.
- dihydroceramide pool + H2O <=> sphinganine + fatty acid pool in the cytosol. MAR00753 (EC 3.5.1.23), encoded by ACER3 or ASAH1 or ACER1 or ACER2 or ASAH2. PMID 12133002, 4475632, 5810070. KEGG R06518.
- dihydroceramide pool + H+ + NADPH + O2 => ceramide pool + 2 H2O + NADP+ in the cytosol. MAR00754 (EC 1.14.-.-), encoded by DEGS1 or DEGS2. PMID 11937514, 9188692, 16137923, 9312549, 9677340, 8449895, 10880336, 10722759, 11937514, 8449895, 11937514, 10722759, 11937514, 8449895, 10880336, 10722759, 10880336. MetaNetX MNXR103716.
- ceramide pool + PC-LD pool => 1,2-diacylglycerol-LD-PC pool + SM pool in the cytosol. MAR00736 (EC 2.7.8.27), encoded by SGMS2 or SGMS1. PMID 17449912, 14685263, 19233134, 4339164, 4817756, 17982138. KEGG R08969; MetaNetX MNXR124952. Closed in the default model.
- H2O + SM pool => ceramide pool + H+ + phosphocholine in the cytosol. MAR00795 (EC 3.1.4.12), encoded by SMPD3 or SMPD2 or SMPD4 or SMPD1 or ENPP7. PMID 10823942, 12885774, 37279. KEGG R02541; MetaNetX MNXR124176. Closed in the default model.
- ceramide pool + CoA + H+ => sphingosine + acyl-CoA pool in the cytosol. MAR00758 (EC 2.3.1.24), encoded by CERS4 or CERS5 or CERS2 or CERS3 or CERS6 or CERS1. PMID 17713573, 1317856, 9655376. KEGG R01496.
- ATP + sphingosine => ADP + H+ + sphingosine-1-phosphate in the cytosol. MAR00773 (EC 2.7.1.91), encoded by SPHK2 or DBP or SPHK1. PMID 10947957, 10751414, 10802064, 11410609, 2061324. KEGG R01926; MetaNetX MNXR104485, MNXR107234.
- H2O + sphingosine-1-phosphate => Pi + sphingosine in the cytosol. MAR00775 (EC 3.1.3.4), encoded by PLPP1 or LPIN2 or LPIN3 or LPIN1 or PLPP2 or PLPP3. PMID 9705349. KEGG R06521; MetaNetX MNXR124367. Closed in the default model.
- sphingosine-1-phosphate => ethanolamine-phosphate + hexadecenal in the cytosol. MAR00779 (EC 4.1.2.27), encoded by SGPL1. PMID 18558101, 11018465, 2061324, 5432798. KEGG R06516; MetaNetX MNXR104367, MNXR110314.
- ethanolamine-phosphate + hexadecanal => sphinganine-1-phosphate in the cytosol. MAR00748 (EC 4.1.2.27), encoded by SGPL1. PMID 8558101, 11018465, 2061324, 5432798. KEGG R02464; MetaNetX MNXR104365.
- H+ + hexadecenal + NADPH => hexadecanal + NADP+ in the cytosol. MAR00781 (EC 1.3.1.27), no gene assigned. KEGG R02463; MetaNetX MNXR105474, MNXR107525.
- ATP + ceramide pool => ADP + ceramide-1P pool + H+ in the cytosol. MAR00760 (EC 2.7.1.138), encoded by CERK. PMID 11956206. KEGG R01495; MetaNetX MNXR124175.
- ceramide-1P pool + H2O => ceramide pool + Pi in the cytosol. MAR00767 (EC 3.1.3.4), encoded by PLPP1 or LPIN2 or PLPPR2 or PLPPR4 or PLPPR3 or LPIN3 or LPIN1 or PLPP2 or PLPP5 or PLPP3 or PLPP4. PMID 8403799. KEGG R06522.
- ceramide pool + UDP-glucose => glucosylceramide pool + H+ + UDP in the cytosol. MAR00761 (EC 2.4.1.80), encoded by UGCG. PMID 10856719. KEGG R01497.
- glucosylceramide pool + H2O => ceramide pool + glucose in the cytosol. MAR00762 (EC 3.2.1.45), encoded by GBA2 or GBA1 or GBA3. PMID 12133002, 4475632, 5810070. KEGG R01498; MetaNetX MNXR124211. Closed in the default model.
- ceramide pool [extracellular] <=> ceramide pool [cytosol]. Ceramide Diffusion, no gene assigned.
- H2O + SM pool => sphingosylphosphorylcholine + fatty acid pool in the cytosol. MAR08245, no gene assigned. MetaNetX MNXR104486. Closed in the default model.
- H2O + sphingosylphosphorylcholine => H+ + phosphocholine + sphingosine in the cytosol. MAR08246 (EC 3.1.4.12), encoded by SMPD3 or SMPD2 or SMPD4 or SMPD1 or ENPP7. MetaNetX MNXR104451. Closed in the default model.
- dihydroceramide pool + NADP+ => ceramide pool + H+ + NADPH in the cytosol. MAR08219, encoded by DEGS1 or DEGS2. MetaNetX MNXR97396.
- dihydroceramide pool + FAD => ceramide pool + FADH2 in the cytosol. MAR08220, encoded by DEGS1 or DEGS2. MetaNetX MNXR97397.
- dihydroceramide pool + H+ + NADH + O2 => ceramide pool + 2 H2O + NAD+ in the cytosol. RE2675C, no gene assigned. PMID 10722759, 10880336, 11937514, 8449895. MetaNetX MNXR103716. Closed in the default model.
- CDP-choline + ceramide pool <=> CMP + H+ + SM pool in the endoplasmic reticulum. MAR00763 (EC 2.7.8.3), no gene assigned. PMID 10856719, 13610834.
- H2O + sphingosine-1-phosphate => Pi + sphingosine in the extracellular. MAR00783 (EC 3.1.3.4), encoded by PLPP1 or PLPP2 or PLPP3. PMID 9705349. KEGG R06521; MetaNetX MNXR124944. Closed in the default model.
- glucosylceramide pool + UDP-galactose => H+ + LacCer pool + UDP in the Golgi apparatus. MAR08147 (EC 2.4.1.-), encoded by B3GNT3. KEGG R03354; MetaNetX MNXR96197.
- LacCer pool + UDP-galactose => globotriaosylceramide + H+ + UDP in the Golgi apparatus. MAR08148 (EC 2.4.1.228), encoded by A4GALT. KEGG R05960; MetaNetX MNXR95128.
- globotriaosylceramide + UDP-N-acetyl-D-galactosamine => globoside + H+ + UDP in the Golgi apparatus. MAR08149 (EC 2.4.1.79), encoded by B3GALNT1. KEGG R05962; MetaNetX MNXR96155.
- globoside + UDP-galactose => galactosylgloboside + H+ + UDP in the Golgi apparatus. MAR08150 (EC 2.4.1.-), encoded by B3GALT5. Rhea 41997, 41996; MetaNetX MNXR96165.
- galactosylgloboside + UDP-N-acetylglucosamine => glcnac-gal-globoside + H+ + UDP in the Golgi apparatus. MAR08151 (EC 2.4.1.-), encoded by B3GNT3. MetaNetX MNXR96188.
- glcnac-gal-globoside + UDP-galactose => gal-glcnac-gal-globoside + H+ + UDP in the Golgi apparatus. MAR08152 (EC 2.4.1.-), encoded by B3GNT3. MetaNetX MNXR96190.
- CMP-N-acetylneuraminate + galactosylgloboside => CMP + H+ + sialyl-galactosylgloboside in the Golgi apparatus. MAR08155 (EC 2.4.99.4), encoded by ST3GAL1 or ST3GAL4 or ST3GAL2. MetaNetX MNXR104389.
- CMP-N-acetylneuraminate + sialyl-galactosylgloboside => CMP + H+ + sialyl(1,3)-sialyl(2,6)-galactosylgloboside in the Golgi apparatus. MAR08156 (EC 2.4.99.-), encoded by ST6GALNAC2. MetaNetX MNXR104555.
- CMP-N-acetylneuraminate + sialyl-galactosylgloboside => CMP + H+ + sialyl(2,3)-sialyl(2,6)-galactosylgloboside in the Golgi apparatus. MAR08159 (EC 2.4.99.-), encoded by ST6GALNAC2. MetaNetX MNXR104557.
- CMP-N-acetylneuraminate + sialyl-galactosylgloboside => CMP + disialylgalactosylgloboside + H+ in the Golgi apparatus. MAR08162 (EC 2.4.99.8), encoded by ST8SIA1. MetaNetX MNXR104576.
- galactosylgloboside + GDP-L-fucose => fucosyl-galactosylgloboside + GDP + H+ in the Golgi apparatus. MAR08221 (EC 2.4.1.69), encoded by FUT1 or FUT2. MetaNetX MNXR99723. Closed in the default model.
- globoside + N-acetylgalactosamine => beta-GalNAc-globoside + H2O in the Golgi apparatus. MAR08194 (EC 2.4.1.-), encoded by B3GNT3. MetaNetX MNXR96192.
- globoside + UDP-N-acetyl-D-galactosamine => alpha-GalNAc-globoside + H+ + UDP in the Golgi apparatus. MAR08198 (EC 2.4.1.88), encoded by GBGT1. MetaNetX MNXR100058. Closed in the default model.
- globotriaosylceramide + UDP-galactose => galthcrm heparan sulfate + H+ + UDP in the Golgi apparatus. MAR08249 (EC 2.4.1.-), encoded by B3GNT3. MetaNetX MNXR96185.
- galthcrm heparan sulfate + UDP-galactose => galgalthcrm heparan sulfate + H+ + UDP in the Golgi apparatus. MAR08250 (EC 2.4.1.-), encoded by B3GNT3. MetaNetX MNXR96186.
- galgalthcrm heparan sulfate + UDP-galactose => galgalgalthcrm heparan sulfate + H+ + UDP in the Golgi apparatus. MAR08251 (EC 2.4.1.-), encoded by B3GNT3. MetaNetX MNXR96187.
- LacCer pool + UDP-N-acetyl-D-galactosamine => GA2 + H+ + UDP in the Golgi apparatus. MAR08165 (EC 2.4.1.92), encoded by B4GALNT1. KEGG R05938; MetaNetX MNXR99980. Closed in the default model.
- GA2 + UDP-galactose => GA1 + H+ + UDP in the Golgi apparatus. MAR08166 (EC 2.4.1.62), encoded by B3GALT4. KEGG R05956; MetaNetX MNXR96157.
- CMP-N-acetylneuraminate + GA1 => CMP + GM1b + H+ in the Golgi apparatus. MAR08167 (EC 2.4.99.4), encoded by ST3GAL1 or ST3GAL4 or ST3GAL2. KEGG R05957; MetaNetX MNXR104543.
- CMP-N-acetylneuraminate + GM1b => CMP + GD1alpha + H+ in the Golgi apparatus. MAR08168 (EC 2.4.99.-, 2.4.99.7), encoded by ST6GALNAC5 or ST6GALNAC4 or ST6GALNAC6 or ST6GALNAC3. MetaNetX MNXR104571.
- CMP-N-acetylneuraminate + GD1alpha => CMP + GT1aalpha + H+ in the Golgi apparatus. MAR08169 (EC 2.4.99.-), encoded by ST6GALNAC2. MetaNetX MNXR104563.
- CMP-N-acetylneuraminate + GT1aalpha => CMP + GQ1balpha + H+ in the Golgi apparatus. MAR08170 (EC 2.4.99.-), encoded by ST6GALNAC2. MetaNetX MNXR104565.
- CMP-N-acetylneuraminate + GM1b => CMP + GD1c + H+ in the Golgi apparatus. MAR08171 (EC 2.4.99.-), encoded by ST8SIA5. PMID 9199191. KEGG R05958; MetaNetX MNXR104586. Closed in the default model.
- CMP-N-acetylneuraminate + GA2 => CMP + GM2alpha + H+ in the Golgi apparatus. MAR08172 (EC 2.4.99.-), encoded by ST6GALNAC2. MetaNetX MNXR104559.
- GM2alpha + UDP-galactose => GM1alpha + H+ + UDP in the Golgi apparatus. MAR08173 (EC 2.4.1.-), encoded by B3GNT3. MetaNetX MNXR96193.
- CMP-N-acetylneuraminate + GM1alpha => CMP + GD1beta + H+ in the Golgi apparatus. MAR08174 (EC 2.4.99.-), encoded by ST6GALNAC2. MetaNetX MNXR104561.
- CMP-N-acetylneuraminate + LacCer pool => CMP + GM3 + H+ in the Golgi apparatus. MAR08184 (EC 2.4.99.9), encoded by ST3GAL5. KEGG R05937; MetaNetX MNXR104391.
- CMP-N-acetylneuraminate + GM3 => CMP + GD3 + H+ in the Golgi apparatus. MAR08179, encoded by ST8SIA1. KEGG R05940; MetaNetX MNXR104578.
- CMP-N-acetylneuraminate + GD3 => CMP + GT3 + H+ in the Golgi apparatus. MAR08180 (EC 2.4.99.-), encoded by ST8SIA5. PMID 9199191. KEGG R05947; MetaNetX MNXR104580.
- GT3 + UDP-N-acetyl-D-galactosamine => GT2 + H+ + UDP in the Golgi apparatus. MAR08192 (EC 2.4.1.92), encoded by B4GALNT1. KEGG R05952; MetaNetX MNXR99995.
- GT2 + UDP-galactose => GT1c + H+ + UDP in the Golgi apparatus. MAR08187 (EC 2.4.1.62), encoded by B3GALT4. KEGG R05953; MetaNetX MNXR96163.
- CMP-N-acetylneuraminate + GT1c => CMP + GQ1c + H+ in the Golgi apparatus. MAR08176 (EC 2.4.99.-), encoded by ST6GALNAC2. KEGG R05954; MetaNetX MNXR104567.
- CMP-N-acetylneuraminate + GQ1c => CMP + GP1c + H+ in the Golgi apparatus. MAR08177 (EC 2.4.99.-), encoded by ST8SIA5. PMID 1606358. MetaNetX MNXR104569. Closed in the default model.
- CMP-N-acetylneuraminate + GQ1c => CMP + GP1calpha + H+ in the Golgi apparatus. MAR08183 (EC 2.4.99.-), encoded by ST8SIA5. MetaNetX MNXR104588.
- acetyl-CoA + GT3 => 9-O-acetylated-GT3 + CoA in the Golgi apparatus. MAR08228, encoded by SLC33A1. MetaNetX MNXR99623.
- GD3 + UDP-N-acetyl-D-galactosamine => GD2 + H+ + UDP in the Golgi apparatus. MAR08191 (EC 2.4.1.92), encoded by B4GALNT1. KEGG R05946; MetaNetX MNXR99985.
- GD2 + UDP-galactose => GD1b + H+ + UDP in the Golgi apparatus. MAR08186 (EC 2.4.1.62), encoded by B3GALT4. KEGG R05948; MetaNetX MNXR96161.
- CMP-N-acetylneuraminate + GD1b => CMP + GT1b + H+ in the Golgi apparatus. MAR08189 (EC 2.4.99.4), encoded by ST3GAL1 or ST3GAL4 or ST3GAL2. KEGG R05949; MetaNetX MNXR104547.
- CMP-N-acetylneuraminate + GT1b => CMP + GQ1balpha + H+ in the Golgi apparatus. MAR08178 (EC 2.4.99.-), encoded by ST6GALNAC6. KEGG R05951; MetaNetX MNXR104574.
- CMP-N-acetylneuraminate + GT1b => CMP + GQ1b + H+ in the Golgi apparatus. MAR08181 (EC 2.4.99.-), encoded by ST8SIA5. PMID 9199191. KEGG R05950; MetaNetX MNXR104582. Closed in the default model.
- acetyl-CoA + GD3 => 9-O-acetylated-GD3 + CoA in the Golgi apparatus. MAR08226, encoded by SLC33A1. MetaNetX MNXR100038.
- GM3 + UDP-N-acetyl-D-galactosamine => GM2 + H+ + UDP in the Golgi apparatus. MAR08190 (EC 2.4.1.92), encoded by B4GALNT1. KEGG R05939; MetaNetX MNXR99982. Closed in the default model.
- GM2 + UDP-galactose => GM1 + H+ + UDP in the Golgi apparatus. MAR08185 (EC 2.4.1.62), encoded by B3GALT4. KEGG R05941; MetaNetX MNXR96159.
- CMP-N-acetylneuraminate + GM1 => CMP + GD1a + H+ in the Golgi apparatus. MAR08188 (EC 2.4.99.4), encoded by ST3GAL1 or ST3GAL4 or ST3GAL2. KEGG R05942; MetaNetX MNXR104545.
- CMP-N-acetylneuraminate + GD1a => CMP + GT1aalpha + H+ in the Golgi apparatus. MAR08175 (EC 2.4.99.-), encoded by ST6GALNAC6. KEGG R05945; MetaNetX MNXR104573.
- CMP-N-acetylneuraminate + GD1a => CMP + GT1a + H+ in the Golgi apparatus. MAR08182 (EC 2.4.99.-), encoded by ST8SIA5. PMID 9199191. KEGG R05943; MetaNetX MNXR104584. Closed in the default model.
- beta-GalNAc-globoside + H+ + UDP => globoside + UDP-N-acetyl-D-galactosamine in the lysosome. MAR08197, no gene assigned. MetaNetX MNXR101901.
- alpha-GalNAc-globoside + H+ + UDP => globoside + UDP-N-acetyl-D-galactosamine in the lysosome. MAR08201 (EC 3.2.1.49), encoded by NAGA. MetaNetX MNXR100055. Closed in the default model.
- H2O + LacCer pool => galactose + glucosylceramide pool in the lysosome. MAR00786 (EC 3.2.1.23), encoded by LCT and GLB1L and GLB1 and TMPPE. KEGG R03355; MetaNetX MNXR124161. Closed in the default model.
- D-galactosyl-N-acylsphingosine + PAPS => H+ + PAP + sulfatide galactocerebroside in the Golgi apparatus. MAR08206 (EC 2.8.2.11), encoded by GAL3ST1. MetaNetX MNXR99929. Closed in the default model.
- H2O + sulfatide galactocerebroside => D-galactosyl-N-acylsphingosine + H+ + sulfate in the lysosome. MAR08209, encoded by ARSA. MetaNetX MNXR95959. Closed in the default model.
- D-galactosyl-N-acylsphingosine + H2O => ceramide pool + galactose in the lysosome. MAR08210 (EC 3.2.1.46), encoded by GALC. KEGG R03617; MetaNetX MNXR99966.
- ceramide pool + H2O => sphingosine + fatty acid pool in the lysosome. MAR08211, encoded by ASAH1. KEGG R01494; MetaNetX MNXR96040.
- digalactosylceramide + PAPS => digalactosylceramidesulfate + H+ + PAP in the Golgi apparatus. MAR08212 (EC 2.8.2.11), encoded by GAL3ST1. KEGG R05105; MetaNetX MNXR99929. Closed in the default model.
- digalactosylceramide + H2O => D-galactosyl-N-acylsphingosine + galactose in the lysosome. MAR08217 (EC 3.2.1.22), encoded by GLA. KEGG R04019; MetaNetX MNXR100150.
- acetyl-CoA + GD3 => 9-O-acetylated-GD3 + CoA in the cytosol. MAR08224, encoded by SLC33A1. MetaNetX MNXR100038.
- acetyl-CoA + GT3 => 9-O-acetylated-GT3 + CoA in the cytosol. MAR08227, encoded by SLC33A1. MetaNetX MNXR100040.
- H2O + sphinganine-1-phosphate => Pi + sphinganine in the endoplasmic reticulum. MAR08233 (EC 3.1.3.-), encoded by SGPP1. KEGG R06520; MetaNetX MNXR104280. Closed in the default model.
- H2O + sphingosine-1-phosphate => Pi + sphingosine in the endoplasmic reticulum. MAR08235 (EC 3.1.3.-), encoded by SGPP1. KEGG R06521; MetaNetX MNXR104282. Closed in the default model.
- H2O + sphingosine-1-phosphate => ethanolamine-phosphate + H+ + palmitate in the endoplasmic reticulum. MAR08238 (EC 4.1.2.27), encoded by SGPL1. MetaNetX MNXR104366.
- ceramide pool + UDP-glucose => glucosylceramide pool + H+ + UDP in the endoplasmic reticulum. MAR08248 (EC 2.4.1.80), encoded by UGCG. KEGG R01497; MetaNetX MNXR105082.
- glucosylceramide pool + UDP-galactose => H+ + LacCer pool + UDP in the endoplasmic reticulum. MAR00765 (EC 2.4.1.-), encoded by GLT8D1 or B4GALT7 or PIGV or PIGB or POMGNT1 or B4GALT1 or UGGT2 or GALNTL5 or GALNT7 or B4GALT2 or A4GNT or B4GALT6 or PIGZ or GLT8D2 or B4GALT4 or GCNT7 or STT3A or UGGT1 or B4GALNT3 or PIGM or OGT or GBGT1 or B3GNT7 or B4GALT5 or B4GALT3 or B3GALT2 or B3GALNT2 or POGLUT1 or STT3B or B4GALNT2 or MGAT5B or B3GNT2 or B3GALT1 or FUT9 or POFUT3 or QTGAL or B3GNT4 or B3GNT5 or B3GNT8 or B3GNT3 or FUT7 or B4GALNT4 or B3GALT5 or B3GLCT or ALG1L1P or FUT4 or POFUT4 or B3GNT6 or GLT6D1 or MGAT4D or B3GNT9 or ALG1L2. PMID 10856719. KEGG R03354.
- UDP-N-acetyl-D-galactosamine + Galactosyl Glucosyl Ceramide => GA2 + H+ + UDP in the Golgi apparatus. Beta-1, 4 N-Acetylgalactosaminyltransferase (EC 2.4.1.92), encoded by B4GALNT1. PMID 1601877, 8702839. MetaNetX MNXR99976.
- H2O + Ganglioside Gm1 => galactose + GM2 in the lysosome. Beta-Galactosidase, Lysosomal, encoded by CTSA or GALNS or GLB1 or GM2A or PSAP or NEU1. Closed in the default model.
- GM2 + H2O => GM3 + N-acetylgalactosamine in the lysosome. Hexosaminidase A, Lysosomal, encoded by HEXB and GM2A and HEXA.
- GM3 + H2O => N-acetylneuraminate + Galactosyl Glucosyl Ceramide in the lysosome. Sialidase, Lysosomal (Neu1), encoded by CTSA and GALNS and GLB1 and NEU1.
- H2O + GA1 => galactose + GA2 in the lysosome. Beta-Galactosidase, Lysosomal, encoded by CTSA or GALNS or GLB1 or GM2A or PSAP or NEU1.
- H2O + GA2 => N-acetylgalactosamine + Galactosyl Glucosyl Ceramide in the lysosome. Hexosaminidase A;Lysosomal Or Hexosaminidase B;Lysosomal, encoded by (HEXB and GM2A and HEXA) or (HEXB and GM2A).
- H2O + GD1b => galactose + GD2 in the lysosome. Beta-Galactosidase, Lysosomal, encoded by GLB1.
- H2O + GD2 => N-acetylgalactosamine + GD3 in the lysosome. Hexosaminidase A, Lysosomal, encoded by HEXB and HEXA.
- globotriaosylceramide + H2O => galactose + Galactosyl Glucosyl Ceramide in the lysosome. Alpha-Galactosidase, Lysosomal, encoded by GLA and PSAP.
- GD1a + H2O => N-acetylneuraminate + Ganglioside Gm1 in the cytosol. Sialidase, Cytosol (Neu2), encoded by NEU2. Closed in the default model.
- H2O + Ganglioside Gm1 => GA1 + N-acetylneuraminate in the cytosol. Sialidase, Cytosol (Neu2), encoded by NEU2. Closed in the default model.
- GD1b + H2O => N-acetylneuraminate + Ganglioside Gm1 in the cytosol. Sialidase, Cytosol (Neu2), encoded by NEU2. Closed in the default model.
- GD1c + H2O => N-acetylneuraminate + GM1b in the extracellular. Sialidase, Plasma Membrane (Neu3), no gene assigned. Closed in the default model.
- H2O + GM1b => N-acetylneuraminate + GA1 in the extracellular. Sialidase, Plasma Membrane (Neu3), encoded by NEU3. Closed in the default model.
- H2O + GD1a => N-acetylneuraminate + Ganglioside Gm1 in the extracellular. Sialidase, Plasma Membrane (Neu3), encoded by NEU3. Closed in the default model.
- GQ1b + H2O => N-acetylneuraminate + GT1b in the extracellular. Sialidase, Plasma Membrane (Neu3), encoded by NEU3. Closed in the default model.
- H2O + GT1b => N-acetylneuraminate + GD1b in the extracellular. Sialidase, Plasma Membrane (Neu3), encoded by NEU3. Closed in the default model.
- H2O + GD1b => N-acetylneuraminate + Ganglioside Gm1 in the extracellular. Sialidase, Plasma Membrane (Neu3), encoded by NEU3. Closed in the default model.
- H2O + GD2 => GM2 + N-acetylneuraminate in the extracellular. Sialidase, Plasma Membrane (Neu3), encoded by NEU3. Closed in the default model.
- H2O + GM2 => N-acetylgalactosamine + GM3 in the extracellular. Hexosaminidase A, Plasma Membrane, encoded by HEXB and GM2A and HEXA.
- H2O + GM3 => N-acetylneuraminate + Galactosyl Glucosyl Ceramide in the extracellular. Sialidase, Plasma Membrane (Neu3), encoded by NEU3.
- H2O + Galactosyl Glucosyl Ceramide => galactose + glucosylceramide pool in the extracellular. Beta-Galactosidase, Plasma Membrane, encoded by GLB1.
- galactose + glucosylceramide pool => H2O + LacCer pool in the extracellular. MAR00766 (EC 3.2.1.23), encoded by LCT or GLB1L or GLB1. PMID 12133002, 4475632, 5810070. Closed in the default model.
- glucosylceramide pool + H2O => glucose + ceramide pool in the extracellular. Beta-Glucosidase, Plasma Membrane (Gba2), encoded by GBA2. Closed in the default model.
- PC-LD pool + ceramide pool => SM pool + 1,2-diacylglycerol-LD-PC pool in the extracellular. Sphingomyelin Synthase 2, encoded by SGMS2. Closed in the default model.
- GM3 + CMP-N-acetylneuraminate => CMP + H+ + GD3 in the extracellular. Alpha-N-Acetylneuraminate Alpha-2, 8-Sialyltransferase, encoded by ST8SIA4.
- H2O + GD3 => N-acetylneuraminate + GM3 in the extracellular. Sialidase, Plasma Membrane (Neu3), encoded by NEU3. Closed in the default model.
- ceramide pool + PC-LD pool => SM pool + 1,2-diacylglycerol-LD-PC pool in the Golgi apparatus. MAR00735 (EC 2.7.8.27), encoded by SGMS2 or SGMS1. PMID 17449912, 14976195, 14685263, 4339164, 4817756. KEGG R08969; MetaNetX MNXR124952.
- H2O + SM pool => ceramide pool + H+ + phosphocholine in the Golgi apparatus. MAR08242 (EC 3.1.4.12), encoded by SMPD3. KEGG R02541; MetaNetX MNXR104449. Closed in the default model.
- ceramide pool + PC-LD pool => SM pool + 1,2-diacylglycerol-LD-PC pool in the nucleus. Sphingomyelin Synthase, no gene assigned. Closed in the default model.
- H2O + SM pool => H+ + ceramide pool + phosphocholine in the nucleus. Neutral Sphingomyelinase, encoded by SMPD3. Closed in the default model.

Genes: SGMS2, SGMS1, SPTLC1, SPTLC2, SPTLC3, KDSR, SPHK2, DBP, SPHK1, PLPP1, LPIN2, LPIN3, LPIN1, PLPP2, PLPP3, SGPL1, CERS4, CERS5, CERS2, CERS3, CERS6, CERS1, ACER3, ASAH1, ACER1, ACER2, ASAH2, DEGS1, DEGS2, CERK, UGCG, GBA2, GBA1, GBA3, GLT8D1, B4GALT7, PIGV, PIGB, POMGNT1, B4GALT1, UGGT2, GALNTL5, GALNT7, B4GALT2, A4GNT, B4GALT6, PIGZ, GLT8D2, B4GALT4, GCNT7, STT3A, UGGT1, B4GALNT3, PIGM, OGT, GBGT1, B3GNT7, B4GALT5, B4GALT3, B3GALT2, B3GALNT2, POGLUT1, STT3B, B4GALNT2, MGAT5B, B3GNT2, B3GALT1, FUT9, POFUT3, QTGAL, B3GNT4, B3GNT5, B3GNT8, B3GNT3, FUT7, B4GALNT4, B3GALT5, B3GLCT, ALG1L1P, FUT4, POFUT4, B3GNT6, GLT6D1, MGAT4D, B3GNT9, ALG1L2, LCT, GLB1L, GLB1, PLPPR2, PLPPR4, PLPPR3, PLPP5, PLPP4, SMPD3, SMPD2, SMPD4, SMPD1, ENPP7, A4GALT, B3GALNT1, ST3GAL1, ST3GAL4, ST3GAL2, ST6GALNAC2, ST8SIA1, B4GALNT1, B3GALT4, ST6GALNAC5, ST6GALNAC4, ST6GALNAC6, ST6GALNAC3, ST8SIA5, ST3GAL5, NAGA, TMPPE, GAL3ST1, ARSA, GALC, GLA, FUT1, FUT2, SLC33A1, SGPP1, CTSA, GALNS, GM2A, PSAP, NEU1, HEXB, HEXA, NEU2, NEU3, ST8SIA4

Subsystem: Sphingolipid metabolism